Cell Envelope Biosynthesis in Bacillus subtilis subsp. subtilis str. 168
Subsystem of al2.chip9-batch8.240401_constrained (YahyaFarooqi/AntiGEM), a genome-scale metabolic model of Bacillus subtilis subsp. subtilis str. 168. It holds 17 reactions and 18 genes.
The model file names no subsystems; reactions are grouped by the subsystem or pathway that their identifiers have in BiGG, VMH, KEGG or MetaCyc, so a group may be only a fragment of its pathway.

1. D-alanine-D-alanine ligase (reversible), EC 6.3.2.4
   2 D-Alanine + ATP → ADP + D-Alanyl-D-alanine + H+ + Phosphate  (cytosol)
   Genes: ddlA [BSU04560]

2. UDP-N-acetylmuramoyl-L-alanyl-D-glutamyl-meso-2,6-diaminopimeloyl-D-alanyl-D-alanine synthetase, EC 6.3.2.10
   D-Alanyl-D-alanine + ATP + UDP-N-acetylmuramoyl-L-alanyl-D-gamma-glutamyl-meso-2,6-diaminopimelate → ADP + H+ + Phosphate + UDP-N-acetylmuramoyl-L-alanyl-D-glutamyl-meso-2,6-diaminopimeloyl-D-alanyl-D-alanine  (cytosol)
   Genes: murF [BSU04570]

3. Phospho-N-acetylmuramoyl-pentapeptide-transferase (meso-2,6-diaminopimelate), EC 2.7.8.13
   Undecaprenyl phosphate + UDP-N-acetylmuramoyl-L-alanyl-D-glutamyl-meso-2,6-diaminopimeloyl-D-alanyl-D-alanine → Undecaprenyl-diphospho-N-acetylmuramoyl-L-alanyl-D-glutamyl-meso-2,6-diaminopimeloyl-D-alanyl-D-alanine + UMP  (cytosol)
   Genes: mraY [BSU15190]

4. UDP-N-acetylglucosamine-N-acetylmuramyl-(pentapeptide)pyrophosphoryl-undecaprenol N-acetylglucosamine transferase, EC 2.4.1.227
   UDP-N-acetyl-D-glucosamine + Undecaprenyl-diphospho-N-acetylmuramoyl-L-alanyl-D-glutamyl-meso-2,6-diaminopimeloyl-D-alanyl-D-alanine → H+ + Undecaprenyl-diphospho-N-acetylmuramoyl-(N-acetylglucosamine)-L-ala-D-glu-meso-2,6-diaminopimeloyl-D-ala-D-ala + UDP  (cytosol)
   Genes: murG [BSU15220]

5. UTP-glucose-1-phosphate uridylyltransferase (irreversible), EC 2.7.7.9, 2.7.7.64
   D-Glucose 1-phosphate + H+ + UTP → Diphosphate + UDPglucose  (cytosol)
   Genes: gtaB [BSU35670]

6. Glutamine-fructose-6-phosphate transaminase, EC 2.6.1.16
   D-Fructose 6-phosphate + L-Glutamine → D-Glucosamine 6-phosphate + L-Glutamate  (cytosol)
   Genes: glmS [BSU01780]

7. Phosphoglucosamine mutase, EC 5.4.2.10
   D-Glucosamine 6-phosphate → D-Glucosamine 1-phosphate  (cytosol)
   Genes: glmM [BSU01770]

8. Glucosamine-1-phosphate N-acetyltransferase, EC 2.3.1.4, 2.3.1.157
   Acetyl-CoA + D-Glucosamine 1-phosphate → N-Acetyl-D-glucosamine 1-phosphate + CoA + H+  (cytosol)
   Genes: glmU [BSU00500]

9. UDP-N-acetylglucosamine diphosphorylase, EC 2.7.7.23
   N-Acetyl-D-glucosamine 1-phosphate + H+ + UTP → Diphosphate + UDP-N-acetyl-D-glucosamine  (cytosol)
   Genes: glmU [BSU00500]

10. UDP-N-acetylglucosamine 2-epimerase, EC 5.1.3.14
   UDP-N-acetyl-D-glucosamine → UDP-N-acetyl-D-mannosamine  (cytosol)
   Genes: mnaA [BSU35660]

11. UDP-N-acetylglucosamine 1-carboxyvinyltransferase, EC 2.5.1.7
   Phosphoenolpyruvate + UDP-N-acetyl-D-glucosamine → Phosphate + UDP-N-acetyl-3-O-(1-carboxyvinyl)-D-glucosamine  (cytosol)
   Genes: murAA [BSU36760] or murAB [BSU37100]

12. UDP-N-acetylenolpyruvoylglucosamine reductase, EC 1.3.1.98
   H+ + NADPH + UDP-N-acetyl-3-O-(1-carboxyvinyl)-D-glucosamine → NADP+ + UDP-N-acetylmuramate  (cytosol)
   Genes: murB [BSU15230]

13. UDP-N-acetylmuramoyl-L-alanine synthetase, EC 6.3.2.8
   L-Alanine + ATP + UDP-N-acetylmuramate → ADP + H+ + Phosphate + UDP-N-acetylmuramoyl-L-alanine  (cytosol)
   Genes: murC [BSU29790]

14. UDP-N-acetylmuramoyl-L-alanyl-D-glutamate synthetase, EC 6.3.2.9
   ATP + D-Glutamate + UDP-N-acetylmuramoyl-L-alanine → ADP + H+ + Phosphate + UDP-N-acetylmuramoyl-L-alanyl-D-glutamate  (cytosol)
   Genes: murD [BSU15200]

15. UDP-N-acetylmuramoyl-L-alanyl-D-glutamyl-meso-2,6-diaminopimelate synthetase, EC 6.3.2.13
   Meso-2,6-Diaminoheptanedioate + ATP + UDP-N-acetylmuramoyl-L-alanyl-D-glutamate → ADP + H+ + Phosphate + UDP-N-acetylmuramoyl-L-alanyl-D-gamma-glutamyl-meso-2,6-diaminopimelate  (cytosol)
   Genes: murE [BSU15180]

16. Glutamate racemase, EC 5.1.1.3
   L-Glutamate → D-Glutamate  (cytosol)
   Genes: murI [BSU26810] or rcmE [BSU28390]

17. Undecaprenyl-diphosphatase
   H2O + Undecaprenyl diphosphate → H+ + Phosphate + Undecaprenyl phosphate  (cytosol)
   Genes: uppP [BSU31150]

Genes: ddlA, glmU, gtaB, murI, rcmE, glmS, murE, mnaA, murG, murAA, murAB, murD, murC, murB, uppP, murF, mraY, glmM